Pathway: Carbon metabolism - Bdellovibrio bacteriovorus HD100
KEGG pathway bba01200
Organism: Bdellovibrio bacteriovorus HD100 (Prokaryotes > Bacteria > Bdellovibrionota > Bdellovibrio)
Projected from a reference pathway through KEGG orthologs, so not all of it need apply to this organism.
Class: Pathway map

[Glycolysis (Embden-Meyerhof pathway), glucose => pyruvate (module M00001, complete in this genome)]
1) alpha-D-Glucose => alpha-D-Glucose 6-phosphate. ATP + alpha-D-Glucose <=> ADP + alpha-D-Glucose 6-phosphate (R01786, EC 2.7.1.2). Catalysed by glucokinase: glk (Bd1223).
2) alpha-D-Glucose 6-phosphate <=> D-Fructose 6-phosphate (R13199, EC 5.3.1.9). Catalysed by glucose-6-phosphate isomerase: pgi (Bd0741).
3) D-Fructose 6-phosphate => D-Fructose 1,6-bisphosphate. ATP + D-Fructose 6-phosphate <=> ADP + D-Fructose 1,6-bisphosphate (R00756, EC 2.7.1.11). Catalysed by 6-phosphofructokinase 1: unnamed protein product (Bd3384).
4) D-Fructose 1,6-bisphosphate <=> Glycerone phosphate + D-Glyceraldehyde 3-phosphate (R01068, EC 4.1.2.13). Catalysed by fructose-bisphosphate aldolase, class I: fba (Bd2339).
5) Glycerone phosphate <=> D-Glyceraldehyde 3-phosphate. D-Glyceraldehyde 3-phosphate <=> Glycerone phosphate (R01015, EC 5.3.1.1). Catalysed by triosephosphate isomerase (TIM): tpiA (Bd1051).
6) D-Glyceraldehyde 3-phosphate <=> 3-Phospho-D-glyceroyl phosphate. D-Glyceraldehyde 3-phosphate + Orthophosphate + NAD+ <=> 3-Phospho-D-glyceroyl phosphate + NADH + H+ (R01061, EC 1.2.1.12). Catalysed by glyceraldehyde 3-phosphate dehydrogenase (phosphorylating): gapdh (Bd1049).
7) 3-Phospho-D-glyceroyl phosphate <=> 3-Phospho-D-glycerate. ATP + 3-Phospho-D-glycerate <=> ADP + 3-Phospho-D-glyceroyl phosphate (R01512, EC 2.7.2.3). Catalysed by phosphoglycerate kinase: pgk (Bd1050).
8) 3-Phospho-D-glycerate <=> 2-Phospho-D-glycerate. 2-Phospho-D-glycerate <=> 3-Phospho-D-glycerate (R01518, EC 5.4.2.11). Catalysed by 2,3-bisphosphoglycerate-dependent phosphoglycerate mutase: gpmA (Bd2727).
9) 2-Phospho-D-glycerate <=> Phosphoenolpyruvate. 2-Phospho-D-glycerate <=> Phosphoenolpyruvate + H2O (R00658, EC 4.2.1.11). Catalysed by enolase 1/2/3: eno (Bd0796).
10) Phosphoenolpyruvate => Pyruvate. ATP + Pyruvate <=> ADP + Phosphoenolpyruvate (R00200, EC 2.7.1.40). Catalysed by pyruvate kinase: pykA (Bd2099).

[Citrate cycle (TCA cycle, Krebs cycle) (module M00009, complete in this genome)]
1) Acetyl-CoA + Oxaloacetate <=> Citrate. Citrate + CoA <=> Acetyl-CoA + H2O + Oxaloacetate (R00351, EC 2.3.3.1, 2.3.3.5). Catalysed by citrate synthase: citZ (Bd0562); 2-methylcitrate synthase: cit (Bd2511).
2) Citrate => Isocitrate. Citrate <=> cis-Aconitate + H2O (R01325, EC 4.2.1.3). Catalysed by aconitate hydratase: leuC (Bd2784), acnA (Bd3178). Then: Isocitrate <=> cis-Aconitate + H2O (R01900, EC 4.2.1.3). Catalysed by aconitate hydratase: leuC, acnA. Alternatively: Citrate <=> Isocitrate (R01324, EC 4.2.1.3). Catalysed by aconitate hydratase: leuC, acnA.
3) Isocitrate => 2-Oxoglutarate. Isocitrate + NADP+ <=> Oxalosuccinate + NADPH + H+ (R01899, EC 1.1.1.42). Catalysed by isocitrate dehydrogenase: icdA (Bd3723). Then: Oxalosuccinate <=> 2-Oxoglutarate + CO2 (R00268, EC 1.1.1.42). Catalysed by isocitrate dehydrogenase: icdA. Alternatively: Isocitrate + NADP+ <=> 2-Oxoglutarate + CO2 + NADPH + H+ (R00267, EC 1.1.1.42). Catalysed by isocitrate dehydrogenase: icdA. Alternatively: Isocitrate + NAD+ <=> 2-Oxoglutarate + CO2 + NADH + H+ (R00709, EC 1.1.1.41). Catalysed by isocitrate dehydrogenase (NAD+): leuB (Bd1264).
4) 2-Oxoglutarate + Enzyme N6-(lipoyl)lysine => [Dihydrolipoyllysine-residue succinyltransferase] S-succinyldihydrolipoyllysine. 2-Oxoglutarate + Thiamin diphosphate <=> 3-Carboxy-1-hydroxypropyl-ThPP + CO2 (R00621, EC 1.2.4.2). Catalysed by 2-oxoglutarate dehydrogenase E1 component: sucA (Bd2728). Then: 3-Carboxy-1-hydroxypropyl-ThPP + Enzyme N6-(lipoyl)lysine <=> [Dihydrolipoyllysine-residue succinyltransferase] S-succinyldihydrolipoyllysine + Thiamin diphosphate (R03316, EC 1.2.4.2). Catalysed by 2-oxoglutarate dehydrogenase E1 component: sucA. Alternatively: 2-Oxoglutarate + Enzyme N6-(lipoyl)lysine <=> [Dihydrolipoyllysine-residue succinyltransferase] S-succinyldihydrolipoyllysine + CO2 (R01700, EC 1.2.4.2). Catalysed by 2-oxoglutarate dehydrogenase E1 component: sucA.
5) [Dihydrolipoyllysine-residue succinyltransferase] S-succinyldihydrolipoyllysine => Succinyl-CoA + Enzyme N6-(dihydrolipoyl)lysine. Succinyl-CoA + Enzyme N6-(dihydrolipoyl)lysine <=> CoA + [Dihydrolipoyllysine-residue succinyltransferase] S-succinyldihydrolipoyllysine (R02570, EC 2.3.1.61). Catalysed by 2-oxoglutarate dehydrogenase E2 component (dihydrolipoamide succinyltransferase): sucB (Bd2729).
6) Enzyme N6-(dihydrolipoyl)lysine => Enzyme N6-(lipoyl)lysine. Enzyme N6-(dihydrolipoyl)lysine + NAD+ <=> Enzyme N6-(lipoyl)lysine + NADH + H+ (R07618, EC 1.8.1.4). Catalysed by dihydrolipoyl dehydrogenase: pdhD (Bd0778), lpdA (Bd2731).
7) Succinyl-CoA <=> Succinate. ATP + Succinate + CoA <=> ADP + Orthophosphate + Succinyl-CoA (R00405, EC 6.2.1.5). Catalysed by succinyl-CoA synthetase alpha subunit: sucD (Bd3811); succinyl-CoA synthetase beta subunit: sucC (Bd3810). Alternatively: Succinyl-CoA + Acetate <=> Acetyl-CoA + Succinate (R10343, EC 2.8.3.18). Catalysed by succinyl-CoA:acetate CoA-transferase: Bd1620.
8) Succinate <=> Fumarate. Quinone + Succinate <=> Hydroquinone + Fumarate (R02164, EC 1.3.5.1). Catalysed by succinate dehydrogenase flavoprotein subunit: sdhA (Bd0025); succinate dehydrogenase iron-sulfur subunit: sdhB (Bd0026); succinate dehydrogenase cytochrome b subunit: sdhC (Bd0024).
9) Fumarate <=> (S)-Malate. (S)-Malate <=> Fumarate + H2O (R01082, EC 4.2.1.2). Catalysed by fumarate hydratase, class I: fumB (Bd2151); fumarate hydratase, class II: Bd1318.
10) (S)-Malate <=> Oxaloacetate. (S)-Malate + NAD+ <=> Oxaloacetate + NADH + H+ (R00342, EC 1.1.1.37). Catalysed by malate dehydrogenase: mdh (Bd0928).

[Pentose phosphate pathway, non-oxidative phase, fructose-6P => ribose-5P (module M00007, complete in this genome)]
1) D-Fructose 6-phosphate + D-Glyceraldehyde 3-phosphate <=> D-Erythrose 4-phosphate + D-Xylulose 5-phosphate (R01067, EC 2.2.1.1). Catalysed by transketolase: unnamed protein product (Bd3475).
2) D-Erythrose 4-phosphate + D-Fructose 6-phosphate <=> Sedoheptulose 7-phosphate + D-Glyceraldehyde 3-phosphate. Sedoheptulose 7-phosphate + D-Glyceraldehyde 3-phosphate <=> D-Erythrose 4-phosphate + D-Fructose 6-phosphate (R08575, EC 2.2.1.2). Catalysed by transaldolase: talC (Bd0049).
3) Sedoheptulose 7-phosphate + D-Glyceraldehyde 3-phosphate <=> D-Ribose 5-phosphate + D-Xylulose 5-phosphate (R01641, EC 2.2.1.1). Catalysed by transketolase: unnamed protein product.
4) D-Xylulose 5-phosphate <=> D-Ribulose 5-phosphate. D-Ribulose 5-phosphate <=> D-Xylulose 5-phosphate (R01529, EC 5.1.3.1). Catalysed by ribulose-phosphate 3-epimerase: Bd2756.
5) D-Ribulose 5-phosphate <=> D-Ribose 5-phosphate. D-Ribose 5-phosphate <=> D-Ribulose 5-phosphate (R01056, EC 5.3.1.6). Catalysed by ribose 5-phosphate isomerase B: rpiB (Bd2009).

[Methylcitrate cycle (module M00982, complete in this genome)]
1) Oxaloacetate + Propanoyl-CoA <=> 2-Methylcitrate. 2-Methylcitrate + CoA <=> Propanoyl-CoA + Oxaloacetate + H2O (R00931, EC 2.3.3.5). Catalysed by 2-methylcitrate synthase: cit.
2) 2-Methylcitrate => 2-Methyl-trans-aconitate. Reaction R11263. No gene is listed for this step.
3) 2-Methyl-trans-aconitate => (Z)-But-2-ene-1,2,3-tricarboxylate. Reaction R11264. No gene is listed for this step.
* Alternative to steps 2-3: 2-Methylcitrate => (Z)-But-2-ene-1,2,3-tricarboxylate. 2-Methylcitrate <=> (Z)-But-2-ene-1,2,3-tricarboxylate + H2O (R04424, EC 4.2.1.79). Catalysed by 2-methylcitrate dehydratase: Bd2500.
4) (Z)-But-2-ene-1,2,3-tricarboxylate <=> (2S,3R)-3-Hydroxybutane-1,2,3-tricarboxylate. (2S,3R)-3-Hydroxybutane-1,2,3-tricarboxylate <=> (Z)-But-2-ene-1,2,3-tricarboxylate + H2O (R04425, EC 4.2.1.99). Catalysed by aconitate hydratase A / 2-methylisocitrate dehydratase: leuC, acnA.
5) (2S,3R)-3-Hydroxybutane-1,2,3-tricarboxylate <=> Succinate. (2S,3R)-3-Hydroxybutane-1,2,3-tricarboxylate <=> Pyruvate + Succinate (R00409, EC 4.1.3.30). Catalysed by methylisocitrate lyase: Bd2502.
6) Succinate <=> Fumarate. Reaction R02164 (sdhA, sdhB, sdhC), as in step 8 of module M00009.
7) Fumarate <=> (S)-Malate. Reaction R01082 (fumB, Bd1318), as in step 9 of module M00009.
8) (S)-Malate <=> Oxaloacetate. Reaction R00342 (mdh), as in step 10 of module M00009.

[Glycine cleavage system (module M00621, complete in this genome)]
1) Glycine + Lipoylprotein <=> [Protein]-S8-aminomethyldihydrolipoyllysine + CO2 (R03425, EC 1.4.4.2). Catalysed by glycine cleavage system P protein (glycine dehydrogenase): Bd0692.
2) [Protein]-S8-aminomethyldihydrolipoyllysine + Tetrahydrofolate <=> Dihydrolipoylprotein + 5,10-Methylenetetrahydrofolate + Ammonia (R04125, EC 2.1.2.10). Catalysed by glycine cleavage system T protein (aminomethyltransferase): Bd0684.
3) Dihydrolipoylprotein => Lipoylprotein. Dihydrolipoylprotein + NAD+ <=> Lipoylprotein + NADH + H+ (R03815, EC 1.8.1.4). Catalysed by dihydrolipoyl dehydrogenase: pdhD, lpdA.
4) From the substrate of step 2: Glycine + Tetrahydrofolate => Ammonia + 5,10-Methylenetetrahydrofolate. Glycine + Tetrahydrofolate + NAD+ <=> 5,10-Methylenetetrahydrofolate + Ammonia + CO2 + NADH + H+ (R01221, EC 1.4.1.27). Catalysed by glycine cleavage system P protein (glycine dehydrogenase): Bd0692; dihydrolipoyl dehydrogenase: pdhD, lpdA; glycine cleavage system T protein (aminomethyltransferase): Bd0684; glycine cleavage system H protein: gcvH (Bd0266), Bd0683.

[Cysteine biosynthesis, serine => cysteine (module M00021, complete in this genome)]
1) L-Serine => O-Acetyl-L-serine. L-Serine + Acetyl-CoA <=> O-Acetyl-L-serine + CoA (R00586, EC 2.3.1.30). Catalysed by serine O-acetyltransferase: cysE (Bd3116).
2) O-Acetyl-L-serine + Hydrogen sulfide => L-Cysteine. O-Acetyl-L-serine + Hydrogen sulfide <=> L-Cysteine + Acetate (R00897, EC 2.5.1.47). Catalysed by cysteine synthase: unnamed protein product (Bd1710), cysM (Bd1744).

[CAM (Crassulacean acid metabolism), light (module M00169, complete in this genome)]
1) (S)-Malate <=> Pyruvate + CO2. (S)-Malate + NADP+ <=> Pyruvate + CO2 + NADPH + H+ (R00216, EC 1.1.1.40). Catalysed by malate dehydrogenase (oxaloacetate-decarboxylating)(NADP+): mdh (Bd1833).
2) Pyruvate => Phosphoenolpyruvate. ATP + Pyruvate + Orthophosphate <=> AMP + Phosphoenolpyruvate + Diphosphate (R00206, EC 2.7.9.1). Catalysed by pyruvate, orthophosphate dikinase: ppdK (Bd1150).

[Further reactions]
* Acetyl-CoA => Malonyl-CoA. ATP + Acetyl-CoA + HCO3- <=> ADP + Orthophosphate + Malonyl-CoA (R00742, EC 6.4.1.2). Catalysed by acetyl-CoA carboxylase, biotin carboxylase subunit: Bd3861.
* 3-Hydroxypropionyl-CoA => Propenoyl-CoA. 3-Hydroxypropionyl-CoA <=> Propenoyl-CoA + H2O (R03045, EC 4.2.1.17). Catalysed by 3-hydroxyacyl-CoA dehydrogenase / enoyl-CoA hydratase / 3-hydroxybutyryl-CoA epimerase: Bd1836.
* Propanoyl-CoA => (S)-Methylmalonyl-CoA. ATP + Propanoyl-CoA + HCO3- <=> ADP + Orthophosphate + (S)-Methylmalonyl-CoA (R01859, EC 6.4.1.3). Catalysed by propionyl-CoA carboxylase beta subunit: pccB (Bd3858).
* Crotonoyl-CoA <=> (S)-3-Hydroxybutanoyl-CoA. (S)-3-Hydroxybutanoyl-CoA <=> Crotonoyl-CoA + H2O (R03026, EC 4.2.1.150, 4.2.1.17). Catalysed by short-chain-enoyl-CoA hydratase: unnamed protein product (Bd1852); 3-hydroxyacyl-CoA dehydrogenase / enoyl-CoA hydratase / 3-hydroxybutyryl-CoA epimerase: Bd1836.
* (S)-3-Hydroxybutanoyl-CoA <=> Acetoacetyl-CoA. (S)-3-Hydroxybutanoyl-CoA + NAD+ <=> Acetoacetyl-CoA + NADH + H+ (R01975, EC 1.1.1.35). Catalysed by 3-hydroxyacyl-CoA dehydrogenase / enoyl-CoA hydratase / 3-hydroxybutyryl-CoA epimerase: Bd1836.
* Acetoacetyl-CoA <=> Acetyl-CoA. 2 Acetyl-CoA <=> CoA + Acetoacetyl-CoA (R00238, EC 2.3.1.9). Catalysed by acetyl-CoA C-acetyltransferase: Bd2070, Bd2095.
* Phosphoenolpyruvate => Oxaloacetate. Orthophosphate + Oxaloacetate <=> H2O + Phosphoenolpyruvate + CO2 (R00345, EC 4.1.1.31). Catalysed by phosphoenolpyruvate carboxylase: ppc (Bd0608).
* D-Erythrose 4-phosphate + Glycerone phosphate => Sedoheptulose 1,7-bisphosphate. Sedoheptulose 1,7-bisphosphate <=> Glycerone phosphate + D-Erythrose 4-phosphate (R01829, EC 4.1.2.13). Catalysed by fructose-bisphosphate aldolase, class I: fba.
* Hydrogen peroxide => Oxygen. 2 Hydrogen peroxide <=> Oxygen + 2 H2O (R00009, EC 1.11.1.6). Catalysed by catalase: catA (Bd0798), katA (Bd1154).
* Glycine => L-Serine. 5,10-Methylenetetrahydrofolate + Glycine + H2O <=> Tetrahydrofolate + L-Serine (R00945, EC 2.1.2.1). Catalysed by glycine hydroxymethyltransferase: glyA (Bd2007).
* (S)-Malate <=> Pyruvate. (S)-Malate + NAD+ <=> Pyruvate + CO2 + NADH + H+ (R00214, EC 1.1.1.38). Catalysed by malate dehydrogenase (oxaloacetate-decarboxylating): sfcA (Bd2834).
* Acetate => Acetyl-CoA. ATP + Acetate + CoA <=> AMP + Diphosphate + Acetyl-CoA (R00235, EC 6.2.1.1). Catalysed by acetyl-CoA synthetase: Bd0504, acs (Bd1306).
* 10-Formyltetrahydrofolate => 5,10-Methenyltetrahydrofolate. 5,10-Methenyltetrahydrofolate + H2O <=> 10-Formyltetrahydrofolate + H+ (R01655, EC 3.5.4.9). Catalysed by methylenetetrahydrofolate dehydrogenase (NADP+) / methenyltetrahydrofolate cyclohydrolase: folD (Bd3295).
* 5,10-Methenyltetrahydrofolate => 5,10-Methylenetetrahydrofolate. 5,10-Methylenetetrahydrofolate + NADP+ <=> 5,10-Methenyltetrahydrofolate + NADPH (R01220, EC 1.5.1.5). Catalysed by methylenetetrahydrofolate dehydrogenase (NADP+) / methenyltetrahydrofolate cyclohydrolase: folD.
* 3-Oxopropanoate => Acetyl-CoA. 3-Oxopropanoate + CoA + NAD+ <=> Acetyl-CoA + CO2 + NADH + H+ (R00705, EC 1.2.1.18, 1.2.1.27). Catalysed by malonate-semialdehyde dehydrogenase (acetylating) / methylmalonate-semialdehyde dehydrogenase: mmsA (Bd1534).
* 3-Oxopropanoate => Acetyl-CoA. 3-Oxopropanoate + CoA + NADP+ <=> Acetyl-CoA + CO2 + NADPH + H+ (R00706, EC 1.2.1.18). Catalysed by malonate-semialdehyde dehydrogenase (acetylating) / methylmalonate-semialdehyde dehydrogenase: mmsA.
* 3-Phospho-D-glycerate => 3-Phosphonooxypyruvate. 3-Phospho-D-glycerate + NAD+ <=> 3-Phosphonooxypyruvate + NADH + H+ (R01513, EC 1.1.1.95). Catalysed by D-3-phosphoglycerate dehydrogenase / 2-oxoglutarate reductase: serA (Bd1461), serA (Bd2892).
* D-Ribose 5-phosphate <=> 5-Phospho-alpha-D-ribose 1-diphosphate. ATP + D-Ribose 5-phosphate <=> AMP + 5-Phospho-alpha-D-ribose 1-diphosphate (R01049, EC 2.7.6.1). Catalysed by ribose-phosphate pyrophosphokinase: prs (Bd2704).
* 2-Oxoglutarate <=> L-Glutamate. L-Glutamate + NADP+ + H2O <=> 2-Oxoglutarate + Ammonia + NADPH + H+ (R00248, EC 1.4.1.3). Catalysed by glutamate dehydrogenase (NAD(P)+): Bd0717.
* Pyruvate => Acetyl-CoA. Pyruvate + CoA + NAD+ <=> Acetyl-CoA + CO2 + NADH + H+ (R00209, EC 1.2.1.104). Catalysed by pyruvate dehydrogenase E1 component: ace (Bd0394); dihydrolipoyl dehydrogenase: pdhD, lpdA; pyruvate dehydrogenase E2 component (dihydrolipoyllysine-residue acetyltransferase): pdhC (Bd0779).
* (S)-3-Hydroxybutanoyl-CoA <=> Acetoacetyl-CoA. (S)-3-Hydroxybutanoyl-CoA + NADP+ <=> Acetoacetyl-CoA + NADPH + H+ (R01976, EC 1.1.1.157). Catalysed by 3-hydroxybutyryl-CoA dehydrogenase: Bd1850.
* 2-Oxoglutarate => Succinyl-CoA. 2-Oxoglutarate + CoA + NAD+ <=> Succinyl-CoA + CO2 + NADH + H+ (R08549, EC 1.2.1.105). Catalysed by 2-oxoglutarate dehydrogenase E1 component: sucA; dihydrolipoyl dehydrogenase: pdhD, lpdA; 2-oxoglutarate dehydrogenase E2 component (dihydrolipoamide succinyltransferase): sucB.
* alpha-D-Glucose 6-phosphate <=> beta-D-Fructose 6-phosphate (R02740, EC 5.3.1.9). Catalysed by glucose-6-phosphate isomerase: pgi.
* L-Serine => Ammonia + Pyruvate. L-Serine <=> Pyruvate + Ammonia (R00220, EC 4.3.1.19). Catalysed by threonine dehydratase: ilvA (Bd1056).
* Formaldehyde => Formate. S-Formylglutathione + H2O <=> Formate + Glutathione (R00527, EC 3.1.2.12). Catalysed by S-formylglutathione hydrolase: esd (Bd0899).
* Formaldehyde => Formate. S-(Hydroxymethyl)glutathione + NAD+ <=> S-Formylglutathione + NADH + H+ (R06983, EC 1.1.1.284). Catalysed by S-(hydroxymethyl)glutathione dehydrogenase / alcohol dehydrogenase: adhC (Bd0898).

[Modules complete in this genome]
* Cysteine biosynthesis, serine => cysteine (M00021)
* Citrate cycle, first carbon oxidation, oxaloacetate => 2-oxoglutarate (M00010)
* Citrate cycle, second carbon oxidation, 2-oxoglutarate => oxaloacetate (M00011)
* Glycolysis, core module involving three-carbon compounds (M00002)
* PRPP biosynthesis, ribose-5P => PRPP (M00005)
* Glycolysis (Embden-Meyerhof pathway), glucose => pyruvate (M00001)
* Pentose phosphate pathway, non-oxidative phase, fructose-6P => ribose-5P (M00007)
* Citrate cycle (TCA cycle, Krebs cycle) (M00009)
* Glycine cleavage system (M00621)
* CAM (Crassulacean acid metabolism), dark (M00168)
* Pyruvate oxidation, pyruvate => acetyl-CoA (M00307)
* CAM (Crassulacean acid metabolism), light (M00169)
* Methylcitrate cycle (M00982)
